# Cardiolipin Biosynthesis CL(11:0/i-14:0/a-15:0/22:0) (SMP0262095)

Organism: Mus musculus
Category: Metabolite Pathway / Metabolic

## Summary
Cardiolipin (CL) is an important component of the inner mitochondrial membrane where it constitutes about 20% of the total lipid composition. It is essential for the optimal function of numerous enzymes that are involved in mitochondrial energy metabolism (Wikipedia). Cardiolipin biosynthesis occurs mainly in the mitochondria, but there also exists an alternative synthesis route for CDP-diacylglycerol that takes place in the endoplasmic reticulum. This second route may supplement this pathway. All membrane-localized enzymes are coloured dark green in the image. First, dihydroxyacetone phosphate (or glycerone phosphate) from glycolysis is used by the cytosolic enzyme glycerol-3-phosphate dehydrogenase [NAD(+)] to synthesize sn-glycerol 3-phosphate. Second, the mitochondrial outer membrane enzyme glycerol-3-phosphate acyltransferase esterifies an acyl-group to the sn-1 position of sn-glycerol 3-phosphate to form 1-acyl-sn-glycerol 3-phosphate (lysophosphatidic acid or LPA). Third, the enzyme 1-acyl-sn-glycerol-3-phosphate acyltransferase converts LPA into phosphatidic acid (PA or 1,2-diacyl-sn-glycerol 3-phosphate) by esterifying an acyl-group to the sn-2 position of the glycerol backbone. PA is then transferred to the inner mitochondrial membrane to continue cardiolipin synthesis. Fourth, magnesium-dependent phosphatidate cytidylyltransferase catalyzes the conversion of PA into CDP-diacylglycerol. Fifth, CDP-diacylglycerol--glycerol-3-phosphate 3-phosphatidyltransferase synthesizes phosphatidylglycerophosphate (PGP). Sixth, phosphatidylglycerophosphatase and protein-tyrosine phosphatase dephosphorylates PGP to form phosphatidylglycerol (PG). Last, cardiolipin synthase catalyzes the synthesis of cardiolipin by transferring a phosphatidyl group from a second CDP-diacylglycerol to PG. It requires a divalent metal cation cofactor.

## Reactions among these elements
1. Dihydroxyacetone phosphate + NADH => Glycerol 3-phosphate + NAD; catalysed by Glycerol-3-phosphate dehydrogenase [NAD(+)], cytoplasmic (Gpd1)

## Proteins
Glycerol-3-phosphate dehydrogenase [NAD(+)], cytoplasmic (Gpd1, P13707); Glycerol-3-phosphate dehydrogenase [NAD(+)], cytoplasmic (Gpd1, Q5DTS5); 1-Acyl-sn-glycerol-3-phosphate acyltransferase epsilon (Agpat5, Q9D1E8); 1-acyl-sn-glycerol-3-phosphate acyltransferase epsilon (Agpat5, Q8CGN6); Phosphatidate cytidylyltransferase 2 (Cds2, Q99L43); Phosphatidate cytidylyltransferase 2 (Cds2, Q6NSU1); CDP-diacylglycerol--glycerol-3-phosphate 3-phosphatidyltransferase, mitochondrial (Pgs1, Q8BHF7); CDP-diacylglycerol--glycerol-3-phosphate 3-phosphatidyltransferase, mitochondrial (Pgs1, Q8R4R7); Phosphatidylglycerophosphatase and protein-tyrosine phosphatase 1 (Ptpmt1, Q66GT5); Phosphatidylglycerophosphatase and protein-tyrosine phosphatase 1 (Ptpmt1, Q9D622); Glycerol-3-phosphate acyltransferase; Cardiolipin synthase

## Genes in the diagram
Gpam, Crls1

## Metabolites
Coenzyme A; Cytidine monophosphate; Cytidine triphosphate; Dihydroxyacetone phosphate; Glycerol 3-phosphate; Hydrogen Ion; Isotetradecanoyl-CoA; NAD; NADH; PG(16:0/16:0); Phosphate; Pyrophosphate; Undecanoyl-CoA; Water

## References
PMID 3027100, PMID 3755721, PMID 3015943, PMID 1721057, PMID 16682971, PMID 16141072